Transport, extracellular in Staphylococcus aureus M0539 (part 1 of 2)
Subsystem of AGORA2 Staphylococcus aureus M0539, a genome-scale metabolic model of Staphylococcus aureus M0539, version 2.01. It holds 190 reactions and 149 genes.

- 2-Oxobutanoate [extracellular space] + H+ [extracellular space] ⇌ 2-Oxobutanoate [cytosol] + H+ [cytosol]. 2-Oxobutanoate transport via proton symport, reversible, no gene assigned.
- Acetaldehyde [extracellular space] ⇌ Acetaldehyde [cytosol]. Acetaldehyde Reversible Transport, no gene assigned.
- N-acetyl-D-glucosamine [extracellular space] + Phosphoenolpyruvate [cytosol] → N-acetyl-D-glucosamine 6-phosphate(2-) [cytosol] + Pyruvate [cytosol]. N-Acetyl-D-glucosamine transport via PEP:Pyr PTS (EC 2.7.1.69), encoded by U1S_RS17690 and (U1S_RS13860 or U1S_RS12360) and (U1S_RS12360 or U1S_RS13860) and unknown gene.
- N-acetylneuraminate [extracellular space] + ATP [cytosol] + H2O [cytosol] → N-acetylneuraminate [cytosol] + ADP [cytosol] + H+ [cytosol] + phosphate [cytosol]. N-acetylneuraminic acid uptake via ABC transporter, no gene assigned.
- (R)-Acetoin [extracellular space] ⇌ (R)-Acetoin [cytosol]. R acetoin diffusion, no gene assigned.
- Acetate [extracellular space] ⇌ Acetate [cytosol]. acetate transporter, no gene assigned.
- Adenosine [extracellular space] + H+ [extracellular space] ⇌ Adenosine [cytosol] + H+ [cytosol]. Adenosine Transport Cnt3, encoded by U1S_RS15045.
- 2-Oxoglutarate [extracellular space] + H+ [extracellular space] ⇌ 2-Oxoglutarate [cytosol] + H+ [cytosol]. 2-oxoglutarate reversible transport via symport, encoded by U1S_RS07905.
- L-alanyl-L-aspartate [extracellular space] + ATP [cytosol] + H2O [cytosol] → ADP [cytosol] + L-alanyl-L-aspartate [cytosol] + H+ [cytosol] + phosphate [cytosol]. L-alanyl-L-aspartate transport via ABC system, encoded by (U1S_RS17250 or U1S_RS17230) or (U1S_RS17260 or U1S_RS17220) or (U1S_RS17225 or U1S_RS17245) or U1S_RS06790 or (U1S_RS17240 or U1S_RS09095 or U1S_RS17235).
- L-alanyl-L-glutamine [extracellular space] + ATP [cytosol] + H2O [cytosol] → ADP [cytosol] + L-alanyl-L-glutamine [cytosol] + H+ [cytosol] + phosphate [cytosol]. L-alanyl-L-glutamine transport via ABC system, encoded by (U1S_RS17230 or U1S_RS17250) or (U1S_RS17260 or U1S_RS17220) or (U1S_RS17245 or U1S_RS17225) or U1S_RS06790 or (U1S_RS17240 or U1S_RS17235 or U1S_RS09095).
- L-alanyl-L-glutamate [extracellular space] + ATP [cytosol] + H2O [cytosol] → ADP [cytosol] + L-alanyl-L-glutamate [cytosol] + H+ [cytosol] + phosphate [cytosol]. L-alanyl-L-glutamate transport via ABC system, encoded by (U1S_RS17230 or U1S_RS17250) or (U1S_RS17220 or U1S_RS17260) or (U1S_RS17245 or U1S_RS17225) or U1S_RS06790 or (U1S_RS17240 or U1S_RS17235 or U1S_RS09095).
- L-alanylglycine [extracellular space] + ATP [cytosol] + H2O [cytosol] → ADP [cytosol] + L-alanylglycine [cytosol] + H+ [cytosol] + phosphate [cytosol]. L-alanylglycine transport via ABC system, encoded by (U1S_RS17250 or U1S_RS17230) or (U1S_RS17220 or U1S_RS17260) or (U1S_RS17225 or U1S_RS17245) or U1S_RS06790 or (U1S_RS17240 or U1S_RS09095 or U1S_RS17235).
- L-alanyl-L-histidine [extracellular space] + ATP [cytosol] + H2O [cytosol] → ADP [cytosol] + L-alanyl-L-histidine [cytosol] + H+ [cytosol] + phosphate [cytosol]. L-alanyl-L-histidine transport via ABC system, encoded by (U1S_RS17230 or U1S_RS17250) or (U1S_RS17260 or U1S_RS17220) or (U1S_RS17225 or U1S_RS17245) or U1S_RS06790 or (U1S_RS17240 or U1S_RS09095 or U1S_RS17235).
- L-alanyl-L-leucine [extracellular space] + ATP [cytosol] + H2O [cytosol] → ADP [cytosol] + L-alanyl-L-leucine [cytosol] + H+ [cytosol] + phosphate [cytosol]. L-alanyl-L-leucine transport via ABC system, encoded by (U1S_RS17230 or U1S_RS17250) or (U1S_RS17220 or U1S_RS17260) or (U1S_RS17225 or U1S_RS17245) or U1S_RS06790 or (U1S_RS17235 or U1S_RS09095 or U1S_RS17240).
- L-alanine [extracellular space] ⇌ L-alanine [cytosol]. Transport of Alanine via Pat4, encoded by 1158685.3.512.peg or 1158685.3.2487.peg.
- L-alanyl-L-threonine [extracellular space] + ATP [cytosol] + H2O [cytosol] → ADP [cytosol] + L-alanyl-L-threonine [cytosol] + H+ [cytosol] + phosphate [cytosol]. L-alanyl-L-threonine transport via ABC system, encoded by (U1S_RS17230 or U1S_RS17250) or (U1S_RS17260 or U1S_RS17220) or (U1S_RS17225 or U1S_RS17245) or U1S_RS06790 or (U1S_RS17240 or U1S_RS17235 or U1S_RS09095).
- L-alanine [extracellular space] + H+ [extracellular space] → L-alanine [cytosol] + H+ [cytosol]. L-alanine transport in via proton symport, encoded by U1S_RS10315.
- L-alanine [extracellular space] + Sodium [extracellular space] → L-alanine [cytosol] + Sodium [cytosol]. Alanine-Sodium Symporter, encoded by U1S_RS17345.
- Arbutin [extracellular space] + Phosphoenolpyruvate [cytosol] → Arbutin 6-phosphate [cytosol] + Pyruvate [cytosol]. arbutin transport via PEP:Pyr PTS, encoded by unknown gene and U1S_RS17690 and unknown genes.
- L-arabinose [extracellular space] + ATP [cytosol] + H2O [cytosol] → ADP [cytosol] + L-arabinose [cytosol] + H+ [cytosol] + phosphate [cytosol]. L-arabinose transport via ABC system (EC 3.6.3.17), encoded by U1S_RS08980.
- L-arginine [extracellular space] + ATP [cytosol] + H2O [cytosol] → ADP [cytosol] + L-arginine [cytosol] + H+ [cytosol] + phosphate [cytosol]. L-arginine transport via ABC system (EC 3.6.3.21), encoded by 1158685.3.2644_30.peg.
- L-arginine [extracellular space] + Ornithine [cytosol] ⇌ L-arginine [cytosol] + Ornithine [extracellular space]. Y+Lat2 Utilized Transport, encoded by 1158685.3.1907.peg or 1158685.3.703.peg or 1158685.3.841.peg.
- Arsenobetaine [extracellular space] + ATP [cytosol] + H2O [cytosol] → ADP [cytosol] + Arsenobetaine [cytosol] + H+ [cytosol] + phosphate [cytosol]. arsenobetaine transport in via ABC system, encoded by unknown gene and U1S_RS16035 and unknown gene.
- Arsenobetaine [extracellular space] + H+ [extracellular space] ⇌ Arsenobetaine [cytosol] + H+ [cytosol]. arsenobetaine transport in via proton symport, encoded by U1S_RS05430 or U1S_RS10280.
- arsenite [extracellular space] ⇌ arsenite [cytosol]. arsenite transport via diffusion, encoded by U1S_RS12585.
- arsenate [extracellular space] ⇌ arsenate [cytosol]. Arsenate transport via permease, encoded by U1S_RS12585.
- L-aspartate [extracellular space] + H+ [extracellular space] ⇌ L-aspartate [cytosol] + H+ [cytosol]. L-aspartate reversible transport via proton symport, encoded by U1S_RS06380.
- ATP [cytosol] + Biotin [extracellular space] + H2O [cytosol] → ADP [cytosol] + Biotin [cytosol] + H+ [cytosol] + phosphate [cytosol]. Biotin transport via ABC system, no gene assigned.
- Benzamide [extracellular space] + H+ [extracellular space] ⇌ Benzamide [cytosol] + H+ [cytosol]. Benzamide transport via proton symport, no gene assigned.
- benzoate [cytosol] → benzoate [extracellular space]. beta-glucuronidase reaction product export Benzoate, no gene assigned.
- calcium(2+) [extracellular space] + H+ [cytosol] → calcium(2+) [cytosol] + H+ [extracellular space]. Calcium transport via proton antiport, irreversible, no gene assigned.
- ATP [cytosol] + Cadmium [cytosol] + H2O [cytosol] → ADP [cytosol] + Cadmium [extracellular space] + H+ [cytosol] + phosphate [cytosol]. cadmium transport out via ABC system (EC 3.6.3.3, 3.6.3.46), encoded by U1S_RS07230.
- ATP [cytosol] + L-cysteinylglycine [extracellular space] + H2O [cytosol] → ADP [cytosol] + L-cysteinylglycine [cytosol] + H+ [cytosol] + phosphate [cytosol]. L-cysteinylglycine transport via ABC system, encoded by (U1S_RS17250 or U1S_RS17230) or (U1S_RS17260 or U1S_RS17220) or (U1S_RS17245 or U1S_RS17225) or U1S_RS06790 or (U1S_RS17240 or U1S_RS17235 or U1S_RS09095).
- ATP [cytosol] + Choline [extracellular space] + H2O [cytosol] → ADP [cytosol] + Choline [cytosol] + H+ [cytosol] + phosphate [cytosol]. choline transport via ABC system, encoded by (U1S_RS06695 and U1S_RS06690 and U1S_RS06685 and U1S_RS06700) or U1S_RS16040.
- Choline [extracellular space] + H+ [extracellular space] ⇌ Choline [cytosol] + H+ [cytosol]. choline transport via proton symport, reversible, encoded by U1S_RS07510.
- ATP [cytosol] + Choline sulfate [extracellular space] + H2O [cytosol] → ADP [cytosol] + Choline sulfate [cytosol] + H+ [cytosol] + phosphate [cytosol]. Choline ABC transport, encoded by U1S_RS06685 and U1S_RS06700 and U1S_RS06690 and U1S_RS06695.
- CO2 [extracellular space] ⇌ CO2 [cytosol]. CO2 Transporter via Diffusion, no gene assigned.
- Co2+ [cytosol] ⇌ Co2+ [extracellular space]. cobalt transport in/out via permease (no H+), encoded by U1S_RS06200 or U1S_RS06350.
- ATP [cytosol] + L-Carnitine [extracellular space] + H2O [cytosol] → ADP [cytosol] + L-Carnitine [cytosol] + H+ [cytosol] + phosphate [cytosol]. L-carnitine transport via ABC system, encoded by U1S_RS06685 and U1S_RS06700 and U1S_RS06690 and U1S_RS06695.
- ATP [cytosol] + crotonobetaine [extracellular space] + H2O [cytosol] → ADP [cytosol] + crotonobetaine [cytosol] + H+ [cytosol] + phosphate [cytosol]. Crotono-betaine ABC transport, encoded by unknown genes and U1S_RS16035.
- ATP [cytosol] + L-cysteine [extracellular space] + H2O [cytosol] → ADP [cytosol] + L-cysteine [cytosol] + H+ [cytosol] + phosphate [cytosol]. L-cysteine transport via ABC system (EC 3.6.3.21), encoded by U1S_RS06530.
- Cytidine [extracellular space] + H+ [extracellular space] → Cytidine [cytosol] + H+ [cytosol]. cytidine transport in via proton symport, encoded by U1S_RS15045.
- Cytidine [extracellular space] + Sodium [extracellular space] → Cytidine [cytosol] + Sodium [cytosol]. Cytidine Transport in via Sodium Symport, encoded by U1S_RS14085.
- Diacetyl [cytosol] + H+ [extracellular space] → Diacetyl [extracellular space] + H+ [cytosol]. diacetyl transport out via proton antiport, no gene assigned.
- 2-deoxyadenosine [extracellular space] + H+ [extracellular space] ⇌ 2-deoxyadenosine [cytosol] + H+ [cytosol]. deoxyadenosine transport in via proton symport reversible, encoded by unknown gene and U1S_RS15045.
- D-alanine [extracellular space] + H+ [extracellular space] ⇌ D-alanine [cytosol] + H+ [cytosol]. D-Alanine Transport via Proton Symport, encoded by (U1S_RS06650 or U1S_RS12215) or U1S_RS10315 or (unknown gene and (U1S_RS06650 or U1S_RS12215)).
- Deoxycytidine [extracellular space] + H+ [extracellular space] ⇌ Deoxycytidine [cytosol] + H+ [cytosol]. deoxycytidine transport in via proton symport reversible, encoded by U1S_RS15045.
- ATP [cytosol] + Gemcitabine [extracellular space] + H2O [cytosol] → ADP [cytosol] + Gemcitabine [cytosol] + H+ [cytosol] + phosphate [cytosol]. Gemcitabine (2,2-difluorodeoxycytidine) Purine nucleoside ABC transporter, no gene assigned.
- 2,2-Difluorodeoxyuridine [cytosol] → 2,2-Difluorodeoxyuridine [extracellular space]. 2,2-Difluorodeoxyuridine export, no gene assigned.
- Deoxyguanosine [extracellular space] + H+ [extracellular space] → Deoxyguanosine [cytosol] + H+ [cytosol]. deoxyguanosine transport in via proton symport, encoded by U1S_RS15045.
- Deoxyinosine [extracellular space] + H+ [extracellular space] → Deoxyinosine [cytosol] + H+ [cytosol]. deoxyinosine transport in via proton symport, encoded by U1S_RS15045.
- ATP [cytosol] + 2-deoxy-D-ribose [extracellular space] + H2O [cytosol] → ADP [cytosol] + 2-deoxy-D-ribose [cytosol] + H+ [cytosol] + phosphate [cytosol]. Deoxyribose transport via ABC system, encoded by U1S_RS13880 and unknown genes.
- H+ [extracellular space] + D-serine [extracellular space] ⇌ H+ [cytosol] + D-serine [cytosol]. d_Serine transport via proton symport, encoded by U1S_RS12215 or U1S_RS06650.
- Deoxyuridine [extracellular space] + H+ [extracellular space] → Deoxyuridine [cytosol] + H+ [cytosol]. deoxyuridine transport in via proton symport, encoded by U1S_RS15045.
- H+ [extracellular space] + D-lactate [extracellular space] ⇌ H+ [cytosol] + D-lactate [cytosol]. D-Lactate Transport via Proton Symport, no gene assigned.
- Ethanol [extracellular space] + H+ [extracellular space] ⇌ Ethanol [cytosol] + H+ [cytosol]. ethanol reversible transport via proton symport, no gene assigned.
- L-Fucose 1-phosphate [extracellular space] + 2 phosphate [cytosol] ⇌ L-Fucose 1-phosphate [cytosol] + 2 phosphate [extracellular space]. Fucose 1-phosphate transport via phosphate antiport, encoded by U1S_RS09020.
- ATP [cytosol] + Fe2+ [extracellular space] + H2O [cytosol] → ADP [cytosol] + Fe2+ [cytosol] + H+ [cytosol] + phosphate [cytosol]. iron (II) transport via ABC system, encoded by U1S_RS07355 or U1S_RS07195.
- ATP [cytosol] + Fe3+ [extracellular space] + H2O [cytosol] → ADP [cytosol] + Fe3+ [cytosol] + H+ [cytosol] + phosphate [cytosol]. iron (III) transport via ABC system (EC 3.6.3.30), no gene assigned.
- Fe3+ [extracellular space] → Fe3+ [cytosol]. iron III transport, encoded by U1S_RS14235 and U1S_RS14230.
- ATP [cytosol] + Ferrichrome [extracellular space] + H2O [cytosol] → ADP [cytosol] + Ferrichrome [cytosol] + H+ [cytosol] + phosphate [cytosol]. Ferrichrome transport via ABC module, encoded by (U1S_RS16105 and U1S_RS16100 and (U1S_RS16090 or U1S_RS16095)) or unknown genes and U1S_RS15670 and unknown gene) or (U1S_RS05380 and U1S_RS05385) or (U1S_RS17465 or U1S_RS08495 or U1S_RS05390).
- ATP [cytosol] + 2 Citrate [extracellular space] + Fe3+ [extracellular space] + H2O [cytosol] → ADP [cytosol] + 2 Citrate [cytosol] + Fe3+ [cytosol] + H+ [cytosol] + phosphate [cytosol]. iron (III) dicitrate transport via ABC system, encoded by U1S_RS15485.
- ATP [cytosol] + Folate [cytosol] + H2O [cytosol] → ADP [cytosol] + Folate [extracellular space] + H+ [cytosol] + phosphate [cytosol]. Folate Transport by ABCa11, encoded by 1158685.3.297_27.peg.
- Formate [extracellular space] + H+ [extracellular space] ⇌ Formate [cytosol] + H+ [cytosol]. formate transport in via proton symport, encoded by U1S_RS14050 or U1S_RS06475.
- D-Fructose [extracellular space] + Phosphoenolpyruvate [cytosol] → D-Fructose 1-phosphate [cytosol] + Pyruvate [cytosol]. D-fructose transport via PEP:Pyr PTS, encoded by U1S_RS15930 and U1S_RS15930 and U1S_RS17690 and U1S_RS15930 and unknown gene.
- D-Glucose 6-phosphate [extracellular space] + 2 phosphate [cytosol] → D-Glucose 6-phosphate [cytosol] + 2 phosphate [extracellular space]. Glucose-6-phosphate transport via phosphate antiport, encoded by U1S_RS09020.
- galactitol [extracellular space] + Phosphoenolpyruvate [cytosol] → Galactitol 1-phosphate [cytosol] + Pyruvate [cytosol]. Galactitol transport via PEP:Pyr PTS, encoded by (U1S_RS13760 or U1S_RS09135) and unknown gene and (U1S_RS09140 or U1S_RS13765) and (U1S_RS09145 or U1S_RS13770) and U1S_RS17690.
- ATP [cytosol] + D-Galactose [extracellular space] + H2O [cytosol] → ADP [cytosol] + D-Galactose [cytosol] + H+ [cytosol] + phosphate [cytosol]. D-galactose transport via ABC system (EC 3.6.3.17), no gene assigned.
- D-Glucosamine [extracellular space] + Phosphoenolpyruvate [cytosol] → D-Glucosamine 6-phosphate [cytosol] + Pyruvate [cytosol]. D-glucosamine transport via PEP:Pyr PTS, encoded by U1S_RS17690 and unknown gene.
- ATP [cytosol] + gamma-butyrobetaine [extracellular space] + H2O [cytosol] → ADP [cytosol] + gamma-butyrobetaine [cytosol] + H+ [cytosol] + phosphate [cytosol]. gbbtn[c] ABC transport, encoded by unknown gene and U1S_RS16035 and unknown gene.
- D-gluconate [extracellular space] + H+ [extracellular space] ⇌ D-gluconate [cytosol] + H+ [cytosol]. D-gluconate transport via proton symport, reversible, encoded by U1S_RS06965.
- ATP [cytosol] + D-glucose [extracellular space] + H2O [cytosol] → ADP [cytosol] + D-glucose [cytosol] + H+ [cytosol] + phosphate [cytosol]. D-glucose transport via ABC system (EC 3.6.3.17), encoded by U1S_RS08980.
- D-glucose [extracellular space] + Phosphoenolpyruvate [cytosol] → D-Glucose 6-phosphate [cytosol] + Pyruvate [cytosol]. D-glucose transport via PEP:Pyr PTS, encoded by ((U1S_RS07135 or U1S_RS08860) and (U1S_RS07135 or U1S_RS08860 or U1S_RS10635) and (U1S_RS07135 or U1S_RS08860)) or ((U1S_RS08860 or U1S_RS07135) and (U1S_RS08860 or U1S_RS10635 or U1S_RS07135) and U1S_RS17690 and unknown gene and (U1S_RS08860 or U1S_RS07135)) or (U1S_RS09120 and U1S_RS09120).
- ATP [cytosol] + L-glutamine [extracellular space] + H2O [cytosol] → ADP [cytosol] + L-glutamine [cytosol] + H+ [cytosol] + phosphate [cytosol]. L-glutamine transport via ABC system (EC 3.6.3.21), encoded by 1158685.3.2643_24.peg.
- ATP [cytosol] + L-glutamate [extracellular space] + H2O [cytosol] → ADP [cytosol] + L-glutamate [cytosol] + H+ [cytosol] + phosphate [cytosol]. L-glutamate transport via ABC system (EC 3.6.3.21), encoded by U1S_RS13030.
- L-glutamate [extracellular space] + H+ [extracellular space] ⇌ L-glutamate [cytosol] + H+ [cytosol]. L-glutamate transport via proton symport, reversible, encoded by U1S_RS06380.
- ATP [cytosol] + Glycyl-L-asparagine [extracellular space] + H2O [cytosol] → ADP [cytosol] + Glycyl-L-asparagine [cytosol] + H+ [cytosol] + phosphate [cytosol]. Glycyl-L-asparagine transport via ABC system, encoded by (U1S_RS17230 or U1S_RS17250) or (U1S_RS17220 or U1S_RS17260) or (U1S_RS17245 or U1S_RS17225) or U1S_RS06790 or (U1S_RS17240 or U1S_RS09095 or U1S_RS17235).
- ATP [cytosol] + Glycyl-L-aspartate [extracellular space] + H2O [cytosol] → ADP [cytosol] + Glycyl-L-aspartate [cytosol] + H+ [cytosol] + phosphate [cytosol]. Glycyl-L-aspartate transport via ABC system, encoded by (U1S_RS17250 or U1S_RS17230) or (U1S_RS17220 or U1S_RS17260) or (U1S_RS17245 or U1S_RS17225) or U1S_RS06790 or (U1S_RS09095 or U1S_RS17235 or U1S_RS17240).
- ATP [cytosol] + glycine betaine [extracellular space] + H2O [cytosol] → ADP [cytosol] + glycine betaine [cytosol] + H+ [cytosol] + phosphate [cytosol]. Glycine betaine transport via ABC system, encoded by (U1S_RS16035 and unknown genes or U1S_RS16035.
- glycine betaine [extracellular space] + H+ [extracellular space] ⇌ glycine betaine [cytosol] + H+ [cytosol]. Glycine betaine transport via proton symport, reversible, encoded by U1S_RS10280 or U1S_RS05430.
- Glycerol 3-phosphate [extracellular space] + H+ [extracellular space] → Glycerol 3-phosphate [cytosol] + H+ [cytosol]. glycerol-3-phosphate transport in via proton symport irreversible, encoded by U1S_RS14200.
- ATP [cytosol] + Gly-Cys [extracellular space] + H2O [cytosol] → ADP [cytosol] + Gly-Cys [cytosol] + H+ [cytosol] + phosphate [cytosol]. Gly-Cys ABC transporter, encoded by (U1S_RS17250 or U1S_RS17230) or (U1S_RS17260 or U1S_RS17220) or (U1S_RS17245 or U1S_RS17225) or U1S_RS06790 or (U1S_RS09095 or U1S_RS17235 or U1S_RS17240).
- Glycerol [cytosol] ⇌ Glycerol [extracellular space]. Glycerol Transport via Channel, encoded by U1S_RS10025.
- ATP [cytosol] + Glycyl-L-glutamine [extracellular space] + H2O [cytosol] → ADP [cytosol] + Glycyl-L-glutamine [cytosol] + H+ [cytosol] + phosphate [cytosol]. Glycyl-L-glutamine transport via ABC system, encoded by (U1S_RS17250 or U1S_RS17230) or (U1S_RS17260 or U1S_RS17220) or (U1S_RS17245 or U1S_RS17225) or U1S_RS06790 or (U1S_RS17235 or U1S_RS09095 or U1S_RS17240).
- ATP [cytosol] + Glycyl-L-glutamate [extracellular space] + H2O [cytosol] → ADP [cytosol] + Glycyl-L-glutamate [cytosol] + H+ [cytosol] + phosphate [cytosol]. Glycyl-L-glutamate transport via ABC system, encoded by (U1S_RS17230 or U1S_RS17250) or (U1S_RS17220 or U1S_RS17260) or (U1S_RS17245 or U1S_RS17225) or U1S_RS06790 or (U1S_RS09095 or U1S_RS17235 or U1S_RS17240).
- Glycylleucine [extracellular space] + H+ [extracellular space] → Glycylleucine [cytosol] + H+ [cytosol]. Transport of Glycylleucine by the Apical Pept1 Amino Acid Transporters, encoded by (U1S_RS17230 or U1S_RS17250) or (U1S_RS17260 or U1S_RS17220) or (U1S_RS17245 or U1S_RS17225) or U1S_RS06790 or (U1S_RS17240 or U1S_RS17235 or U1S_RS09095).
- ATP [cytosol] + Glycyl-L-methionine [extracellular space] + H2O [cytosol] → ADP [cytosol] + Glycyl-L-methionine [cytosol] + H+ [cytosol] + phosphate [cytosol]. Glycyl-L-methionine transport via ABC system, encoded by (U1S_RS17250 or U1S_RS17230) or (U1S_RS17260 or U1S_RS17220) or (U1S_RS17245 or U1S_RS17225) or U1S_RS06790 or (U1S_RS17240 or U1S_RS17235 or U1S_RS09095).
- ATP [cytosol] + Glycylphenylalanine [extracellular space] + H2O [cytosol] → ADP [cytosol] + Glycylphenylalanine [cytosol] + H+ [cytosol] + phosphate [cytosol]. Glycyl-L-phenylalanine transport via ABC system, encoded by (U1S_RS17250 or U1S_RS17230) or (U1S_RS17260 or U1S_RS17220) or (U1S_RS17225 or U1S_RS17245) or U1S_RS06790 or (U1S_RS09095 or U1S_RS17235 or U1S_RS17240).